A KEGG organism pathway
Organism: Bradyrhizobium sp. ORS 278 (Prokaryotes > Bacteria > Alphaproteobacteria > Bradyrhizobium)
Projected from a reference pathway through KEGG orthologs, so not all of it need apply to this organism.

Reaction sequence 1:
Step 1: D-Fructose 6-phosphate => D-Glucosamine 6-phosphate. L-Glutamine + D-Fructose 6-phosphate <=> L-Glutamate + D-Glucosamine 6-phosphate (R00768, EC 2.6.1.16). Catalysed by glutamine---fructose-6-phosphate transaminase (isomerizing): glmS (BRADO3763).
Step 2: D-Glucosamine 6-phosphate <=> alpha-D-Glucosamine 1-phosphate. alpha-D-Glucosamine 1-phosphate <=> D-Glucosamine 6-phosphate (R02060, EC 5.4.2.10). Catalysed by phosphoglucosamine mutase: glmM (BRADO5957).
Step 3: alpha-D-Glucosamine 1-phosphate => N-Acetyl-alpha-D-glucosamine 1-phosphate. Acetyl-CoA + alpha-D-Glucosamine 1-phosphate <=> CoA + N-Acetyl-alpha-D-glucosamine 1-phosphate (R05332, EC 2.3.1.157). Catalysed by bifunctional UDP-N-acetylglucosamine pyrophosphorylase / glucosamine-1-phosphate N-acetyltransferase: glmU (BRADO3760).
Step 4: N-Acetyl-alpha-D-glucosamine 1-phosphate => UDP-N-acetyl-alpha-D-glucosamine. UTP + N-Acetyl-alpha-D-glucosamine 1-phosphate <=> Diphosphate + UDP-N-acetyl-alpha-D-glucosamine (R00416, EC 2.7.7.23). Catalysed by bifunctional UDP-N-acetylglucosamine pyrophosphorylase / glucosamine-1-phosphate N-acetyltransferase: glmU.
Step 5: UDP-N-acetyl-alpha-D-glucosamine => UDP-N-acetyl-3-(1-carboxyvinyl)-D-glucosamine. Phosphoenolpyruvate + UDP-N-acetyl-alpha-D-glucosamine <=> UDP-N-acetyl-3-(1-carboxyvinyl)-D-glucosamine + Orthophosphate (R00660, EC 2.5.1.7). Catalysed by UDP-N-acetylglucosamine 1-carboxyvinyltransferase: murA (BRADO0005), murA (BRADO6639).
Step 6: UDP-N-acetyl-3-(1-carboxyvinyl)-D-glucosamine => UDP-N-acetylmuramate. UDP-N-acetylmuramate + NAD+ <=> UDP-N-acetyl-3-(1-carboxyvinyl)-D-glucosamine + NADH + H+ (R03191, EC 1.3.1.98). Catalysed by UDP-N-acetylmuramate dehydrogenase: murB (BRADO5657). Alternatively: UDP-N-acetylmuramate + NADP+ <=> UDP-N-acetyl-3-(1-carboxyvinyl)-D-glucosamine + NADPH + H+ (R03192, EC 1.3.1.98). Catalysed by UDP-N-acetylmuramate dehydrogenase: murB.

Reaction sequence 2:
Step 1: alpha-D-Glucose => alpha-D-Glucose 6-phosphate. ATP + alpha-D-Glucose <=> ADP + alpha-D-Glucose 6-phosphate (R01786, EC 2.7.1.2). Catalysed by glucokinase: glk (BRADO1576).
Step 2: alpha-D-Glucose 6-phosphate <=> D-Glucose 1-phosphate. D-Glucose 1-phosphate <=> alpha-D-Glucose 6-phosphate (R00959, EC 5.4.2.2). Catalysed by phosphoglucomutase: pgm (BRADO1937); phosphomannomutase / phosphoglucomutase: BRADO0757.
Step 3: D-Glucose 1-phosphate <=> UDP-glucose. UTP + D-Glucose 1-phosphate <=> Diphosphate + UDP-glucose (R00289, EC 2.7.7.9). Catalysed by UTP--glucose-1-phosphate uridylyltransferase: galU (BRADO1089).

Reaction sequence 3:
Step 1: UDP-glucose => UDP-glucuronate. UDP-glucose + H2O + 2 NAD+ <=> UDP-glucuronate + 2 NADH + 2 H+ (R00286, EC 1.1.1.22). Catalysed by UDPglucose 6-dehydrogenase: rkpK (BRADO0754).
Step 2: UDP-glucuronate => UDP-D-xylose. UDP-glucuronate <=> UDP-D-xylose + CO2 (R01384, EC 4.1.1.35). Catalysed by UDP-glucuronate decarboxylase: BRADO2062.
Step 3: UDP-D-xylose <=> UDP-L-arabinose. UDP-L-arabinose <=> UDP-D-xylose (R01473, EC 5.1.3.5). Catalysed by UDP-arabinose 4-epimerase: exoB (BRADO6165).

Reaction sequence 4:
Step 1: D-Fructose 6-phosphate <=> D-Mannose 6-phosphate. D-Mannose 6-phosphate <=> D-Fructose 6-phosphate (R00772, EC 5.3.1.8). Catalysed by mannose-1-phosphate guanylyltransferase / mannose-6-phosphate isomerase: manC (BRADO5152).
Step 2: D-Mannose 6-phosphate <=> D-Mannose 1-phosphate (R01818, EC 5.4.2.8). Catalysed by phosphomannomutase / phosphoglucomutase: BRADO0757.
Step 3: D-Mannose 1-phosphate <=> GDP-mannose. GTP + D-Mannose 1-phosphate <=> Diphosphate + GDP-mannose (R00885, EC 2.7.7.13). Catalysed by mannose-1-phosphate guanylyltransferase: BRADO5165; mannose-1-phosphate guanylyltransferase / mannose-6-phosphate isomerase: manC.

Reaction sequence 5 (genes listed for only part of it):
Step 1: 1,6-Anhydro-N-acetyl-beta-muramate => N-Acetylmuramic acid 6-phosphate. ATP + 1,6-Anhydro-N-acetyl-beta-muramate + H2O <=> ADP + N-Acetylmuramic acid 6-phosphate (R12755, EC 2.7.1.170). Catalysed by anhydro-N-acetylmuramic acid kinase: BRADO3533.
Step 2: N-Acetylmuramic acid 6-phosphate => N-Acetylmuramate. Reaction R11785. No gene is listed for this step.
Step 3: N-Acetylmuramate => N-Acetylmuramic acid alpha-1-phosphate. N-Acetylmuramate + ATP <=> N-Acetylmuramic acid alpha-1-phosphate + ADP (R11024, EC 2.7.1.221). Catalysed by N-acetylmuramate 1-kinase: Conserved Hypothetical protein (BRADO0080).
Step 4: N-Acetylmuramic acid alpha-1-phosphate => UDP-N-acetylmuramate. N-Acetylmuramic acid alpha-1-phosphate + UTP <=> UDP-N-acetylmuramate + Diphosphate (R11025, EC 2.7.7.99). Catalysed by N-acetyl-alpha-D-muramate 1-phosphate uridylyltransferase: BRADO0082.

Further reactions:
* UDP-glucuronate <=> UDP-D-galacturonate (R01385, EC 5.1.3.6). Catalysed by UDP-glucuronate 4-epimerase: nucleotide sugar epimerase (BRADO5153).
* UDP-glucose <=> UDP-alpha-D-galactose (R00291, EC 5.1.3.2). Catalysed by UDP-glucose 4-epimerase: BRADO1793, galE (BRADO5207).
* N-Acetyl-D-glucosamine => N-Acetyl-alpha-D-glucosamine 1-phosphate. N-Acetyl-D-glucosamine + ATP <=> N-Acetyl-alpha-D-glucosamine 1-phosphate + ADP (R08968, EC 2.7.1.162, 2.7.1.-). Catalysed by N-acetylmuramate 1-kinase: Conserved Hypothetical protein.
* Chitobiose => N-Acetyl-D-glucosamine. Chitobiose + H2O <=> 2 N-Acetyl-D-glucosamine (R00022, EC 3.2.1.52). Catalysed by beta-N-acetylhexosaminidase: BRADO0591, BRADO3953, BRADO4050.
* alpha-D-Glucose 6-phosphate <=> beta-D-Fructose 6-phosphate (R02740, EC 5.3.1.9). Catalysed by transaldolase / glucose-6-phosphate isomerase: BRADO5809.
* alpha-D-Glucose 6-phosphate <=> D-Fructose 6-phosphate (R13199, EC 5.3.1.9). Catalysed by transaldolase / glucose-6-phosphate isomerase: BRADO5809.
* D-Glucose 1-phosphate <=> ADP-glucose. ATP + D-Glucose 1-phosphate <=> Diphosphate + ADP-glucose (R00948, EC 2.7.7.27). Catalysed by glucose-1-phosphate adenylyltransferase: glgC (BRADO6613).
* D-Glucose 1-phosphate <=> CDP-glucose. CTP + D-Glucose 1-phosphate <=> Diphosphate + CDP-glucose (R00956, EC 2.7.7.33). Catalysed by glucose-1-phosphate cytidylyltransferase: BRADO4835.
* D-Glucose 1-phosphate => dTDP-glucose. dTTP + D-Glucose 1-phosphate <=> Diphosphate + dTDP-glucose (R02328, EC 2.7.7.24). Catalysed by glucose-1-phosphate thymidylyltransferase: rfbA (BRADO7028).
* D-Mannose => D-Mannose 6-phosphate. Protein N(pi)-phospho-L-histidine + D-Mannose <=> Protein histidine + D-Mannose 6-phosphate (R02630, EC 2.7.1.191). Catalysed by mannose PTS system EIIA component: BRADO0734.
* GDP-mannose => GDP-D-mannuronate. GDP-mannose + H2O + 2 NAD+ <=> GDP-D-mannuronate + 2 NADH + 2 H+ (R00880, EC 1.1.1.132). Catalysed by GDP-mannose 6-dehydrogenase: BRADO7047.
* D-Fructose => D-Fructose 6-phosphate. ATP + D-Fructose <=> ADP + D-Fructose 6-phosphate (R00760, EC 2.7.1.4). Catalysed by fructokinase: BRADO6614.

This pathway is Amino sugar and nucleotide sugar metabolism - Bradyrhizobium sp. ORS 278.
KEGG pathway bra00520
Class: Metabolism > Glycan biosynthesis and metabolism

Modules complete in this genome:
* UDP-Glc biosynthesis, Glc => UDP-Glc (M00549)
* UDP-GlcNAc biosynthesis, prokaryotes, Fru-6P => UDP-GlcNAc (M00909)
* UDP-MurNAc biosynthesis, Fru-6P => UDP-MurNAc (M00995)
* UDP-Xyl/L-Ara biosynthesis, UDP-Glc => UDP-Xyl => UDP-L-Ala (M00997)
* UDP-GlcA/GalA biosynthesis, UDP-Glc => UDP-GlcA => UDP-GalA (M00999)
* GDP-Man biosynthesis, Fru-6P => GDP-Man (M01000)
